Path2Models BMID000000140443: Fatty acid elongation
Organism: Streptococcus pneumoniae serotype 4 (strain ATCC BAA-334 / TIGR4)
1 reaction.
The model assigns no subsystems; reactions are grouped by the KEGG pathway of their KEGG reaction, so a group may be only a fragment of its pathway. Arrows are two-way because the pipeline did not curate directions.

reaction | equation | compartment | EC | gene rule | PMID
MNXR1868_i: (S)-Hydroxydecanoyl-CoA hydro-lyase | H2O + trans-dec-2-enoyl-CoA <-> (S)-3-hydroxydecanoyl-CoA | intracellular | 4.2.1.17, 4.2.1.74 | - | -